Path2Models BMID000000142725: Reactions with no subsystem
Organism: Haloferax mediterranei (strain ATCC 33500 / DSM 1411 / JCM 8866 / NBRC 14739 / NCIMB 2177 / R-4)
15 reactions and 35 genes.

- AH2 + fumarate(2-) ⇌ succinate(2-) + an oxidized electron acceptor in the intracellular. succinate:acceptor oxidoreductase (EC 1.3.99.1), encoded by HFX_RS09435 or HFX_RS09430 or HFX_RS09425 or sdhC.
- H(+) + thioredoxin + trioxidosulfanidosulfate(1-) + O-acetyl-L-serine zwitterion ⇌ thioredoxin disulfide + acetate + L-cysteine zwitterion + HSO(3)(-) in the intracellular. O3-acetyl-L-serine:thiosulfate 2-amino-2-carboxyethyltransferase (reducing, L-cysteine-forming) (EC 2.5.1.47, 2.5.1.49, 4.2.99.8), encoded by HFX_RS07360 or HFX_RS08535 or cysK or HFX_RS14780 or HFX_RS14790.
- citrate ⇌ acetate + oxaloacetate in the intracellular. citrate oxaloacetate-lyase (forming acetate from the pro-S carboxymethyl group of citrate) (EC 4.1.3.6), encoded by HFX_RS07420 or HFX_RS14190 or citZ or HFX_RS17600.
- pyruvate + 2-Hydroxyethyl-ThPP ⇌ H(+) + 2-acetyllactate + Thiamine diphosphate in the intracellular. 2-Acetolactate pyruvate-lyase (carboxylating) (EC 2.2.1.6), encoded by ilvN or ilvB or HFX_RS16960.
- 2 H2O + formaldehyde ⇌ methanol + hydrogen peroxide in the intracellular. methanol:hydrogen-peroxide oxidoreductase (EC 1.11.1.21, 1.11.1.6, 1.11.1.7), encoded by katG.
- isocitrate(3-) ⇌ citrate in the intracellular. citrate hydroxymutase (EC 4.2.1.3), encoded by acnA or HFX_RS13255.
- H(+) + 2 Farnesyl diphosphate + NADPH ⇌ 2 diphosphate(3-) + squalene + NADP(+) in the intracellular. squalene synthase (EC 2.5.1.21), encoded by HFX_RS05595.
- CoA + pyruvate + NAD(+) ⇌ NADH(2-) + CO(2) + acetyl-CoA(4-) in the intracellular. pyruvate:NAD+ 2-oxidoreductase (CoA-acetylating) (EC 1.2.1.-, 1.2.1.51, 1.2.4.1, 1.8.1.4, 2.3.1.12), encoded by HFX_RS12190 or pdhA or HFX_RS14480 or HFX_RS14485 or lpdA or HFX_RS16985 or pdhA or HFX_RS18870.
- acetyl-CoA(4-) + Carboxybiotin-carboxyl-carrier protein ⇌ malonyl-CoA(5-) + Holo-[carboxylase] in the intracellular. Acetyl-CoA:carbon-dioxide ligase (ADP-forming) (EC 6.4.1.2), encoded by pccA.
- ATP + bicarbonate + Holo-[carboxylase] ⇌ Carboxybiotin-carboxyl-carrier protein + ADP + phosphate in the intracellular. biotin-carboxyl-carrier-protein:carbon-dioxide ligase (ADP-forming) (EC 6.3.4.14), encoded by pccA.
- CoA + 2-oxoglutarate + NAD(+) ⇌ NADH(2-) + CO(2) + succinyl-CoA(5-) in the intracellular. 2-Oxoglutarate dehydrogenase complex (EC 1.2.1.52, 1.2.4.2, 1.8.1.4, 2.3.1.61), encoded by HFX_RS04170 or HFX_RS04175 or HFX_RS06690 or HFX_RS06695 or lpdA or HFX_RS18870.
- 2 H(+) + 2-oxoglutarate + Enzyme N6-(lipoyl)lysine ⇌ CO(2) + [Dihydrolipoyllysine-residue succinyltransferase] S-succinyldihydrolipoyllysine in the intracellular. 2-oxoglutarate:[dihydrolipoyllysine-residue succinyltransferase]-lipoyllysine 2-oxidoreductase (decarboxylating, acceptor-succinylating) (EC 1.2.4.2), encoded by HFX_RS04170 or HFX_RS04175 or HFX_RS06690 or HFX_RS06695 or lpdA or HFX_RS18870.
- NAD(+) + (2R,3S)-3-isopropylmalate(2-) ⇌ NADH(2-) + CO(2) + 4-methyl-2-oxopentanoate in the intracellular. RXN-13158.c (EC 1.1.1.85), encoded by leuB.
- (2S)-2-isopropylmalate(2-) ⇌ (2R,3S)-3-isopropylmalate(2-) in the intracellular. 3-isopropylmalate dehydratase (EC 4.2.1.33), encoded by leuC or leuD.
- glycine + L-tyrosine zwitterion + L-aspartate(1-) + L-lysinium(1+) + L-threonine zwitterion + L-isoleucine zwitterion + L-leucine zwitterion + L-valine zwitterion + L-argininium(1+) + L-asparagine zwitterion + glutamate(1-) + L-glutamine zwitterion + L-proline + L-histidine zwitterion + L-alanine zwitterion + L-serine + L-cysteine zwitterion + L-methionine zwitterion + L-phenylalanine + L-tryptophan zwitterion + AMP + GMP(3-) + CMP + UMP(2-) + dAMP + dGMP(2-) + dCMP(2-) + dTMP + glycogen + ATP → ADP + phosphate + biomass in the biomass. BIOMASS_REACTION, no gene assigned.